Glutathione metabolism in an organism or community that the file does not name
Subsystem of HOT1A3_Union_nogap_model_SEED_model (wosnat/HOT1A3-model), a genome-scale metabolic model of an organism or community that the file does not name. It holds 16 reactions and 36 genes.
The model file names no subsystems; reactions are grouped by the subsystem or pathway that their identifiers have in BiGG, VMH, KEGG or MetaCyc, so a group may be only a fragment of its pathway.

reaction | equation | compartment | EC | gene rule | PMID
rxn00198_c0: Isocitrate:NADP+ oxidoreductase (decarboxylating) | NADP + Isocitrate <=> NADPH + CO2 + 2-Oxoglutarate | cytosol_0 | 1.1.1.42 | ACZ81_RS09200 or ACZ81_RS04740 | -
rxn00351_c0: gamma-L-Glutamyl-L-cysteine:glycine ligase (ADP-forming) | ATP + Glycine + gamma-Glutamylcysteine => ADP + Phosphate + GSH + H+ | cytosol_0 | 6.3.2.3 | ACZ81_RS14915 or ACZ81_RS00750 | -
rxn00822_c0: Glutathione:cystine oxidoreductase | 2 GSH + Cystine <=> Oxidized glutathione + 2 Cysteine | cytosol_0 | 1.8.4.4 | ACZ81_RS16280 | -
rxn00205_c0: Glutathione:hydrogen-peroxide oxidoreductase | H2O2 + 2 GSH => 2 H2O + Oxidized glutathione | cytosol_0 | 1.11.1.9 | ACZ81_RS14855 or ACZ81_RS11035 or ACZ81_RS09940 | -
rxn00350_c0: glutathione gamma glutamylaminopeptidase | H2O + GSH <=> L-Glutamate + Cys-Gly | cytosol_0 | 2.3.2.2, 3.4.19.13 | ACZ81_RS02395 or ACZ81_RS01825 or ACZ81_RS11015 | -
rxn00646_c0: L-Glutamate:L-cysteine gamma-ligase (ADP-forming) | ATP + L-Glutamate + L-Cysteine => ADP + Phosphate + H+ + gamma-Glutamylcysteine | cytosol_0 | 6.3.2.2 | ACZ81_RS05835 | -
rxn01981_c0: (5-L-Glutamyl)-L-amino-acid 5-glutamyltransferase (cyclizing) | gamma-Glutamylcysteine => L-Cysteine + 5-Oxoproline | cytosol_0 | 2.3.2.4 | ACZ81_RS08625 or ACZ81_RS09225 | -
rxn00650_c0: L cysteinylglycine dipeptidase | H2O + Cys-Gly <=> Glycine + L-Cysteine | cytosol_0 | 3.4.11.1, 3.4.11.2, 3.4.11.23 | ACZ81_RS17795 or ACZ81_RS10220 or ACZ81_RS11945 or ACZ81_RS15625 or ACZ81_RS15925 or ACZ81_RS04825 or ACZ81_RS17730 | -
rxn06472_c0: (5-L-Glutamyl)-L-amino-acid 5-glutamyltransferase (cyclizing) | (5-L-Glutamyl)-L-amino acid <=> 5-Oxoproline + L-Amino acid | cytosol_0 | 2.3.2.4 | ACZ81_RS09225 | -
rxn00186_c0: 5 oxo L proline amidohydrolase ATP hydrolysing | 2 H2O + ATP + 5-Oxoproline => ADP + Phosphate + L-Glutamate + H+ | cytosol_0 | 3.5.2.9 | ACZ81_RS11200 or ACZ81_RS11195 or ACZ81_RS11190 | -
rxn05952_c0: glutathione L amino acid 5 glutamyltransferase | GSH + L-Amino acid <=> Cys-Gly + (5-L-Glutamyl)-L-amino acid | cytosol_0 | 2.3.2.2 | ACZ81_RS02395 or ACZ81_RS11015 or ACZ81_RS01825 | -
rxn00086_c0: glutathione:NADP+ oxidoreductase | NADP + 2 GSH => NADPH + H+ + Oxidized glutathione | cytosol_0 | 1.6.4.2, 1.8.1.7 | ACZ81_RS17550 | -
rxn06060_c0: Thiosulfate:thiol sulfurtransferase | 2 GSH + H2S2O3 => H+ + Sulfite + Oxidized glutathione + H2S | cytosol_0 | 2.8.1.3 | ACZ81_RS13515 | -
rxn01403_c0: gamma-L-Glutamyl-L-cysteinyl-glycine:spermidine ligase (ADP-forming) | ATP + GSH + Spermidine => ADP + Phosphate + H+ + Glutathionylspermidine | cytosol_0 | 6.3.1.8, 6.3.1.9 | ACZ81_RS14785 | -
rxn12054_c0: 2 deoxyribonucleoside diphosphate trypanothione disulfide 2 oxidoreductase | H2O + TSST + 2'-Deoxyribonucleoside diphosphate <=> TSH + Ribonucleoside diphosphate | cytosol_0 | 1.17.4.1 | ACZ81_RS10700 or ACZ81_RS10705 | -
rxn12052_c0: trypanothione:hydroperoxide oxidoreductase | TSH + ROOH <=> H2O + TSST + ROH | cytosol_0 | 1.11.1.15 | ACZ81_RS14990 or ACZ81_RS08840 or ACZ81_RS05925 or ACZ81_RS00570 or ACZ81_RS14310 or ACZ81_RS14855 or ACZ81_RS10465 or ACZ81_RS10770 or ACZ81_RS11035 | -

Genes: ACZ81_RS14915, ACZ81_RS00750, ACZ81_RS09225, ACZ81_RS05835, ACZ81_RS10700, ACZ81_RS10705, ACZ81_RS09200, ACZ81_RS04740, ACZ81_RS16280, ACZ81_RS08625, ACZ81_RS17795, ACZ81_RS10220, ACZ81_RS11945, ACZ81_RS15625, ACZ81_RS15925, ACZ81_RS04825, ACZ81_RS17730, ACZ81_RS14855, ACZ81_RS11035, ACZ81_RS09940, ACZ81_RS14990, ACZ81_RS08840, ACZ81_RS05925, ACZ81_RS00570, ACZ81_RS14310, ACZ81_RS10465, ACZ81_RS10770, ACZ81_RS02395, ACZ81_RS01825, ACZ81_RS11015, ACZ81_RS17550, ACZ81_RS11200, ACZ81_RS11195, ACZ81_RS11190, ACZ81_RS13515, ACZ81_RS14785